One subsystem of ModelinRefCondition_dhap (SystemsBioinformatics/cbmpy), a genome-scale metabolic model of an organism or community that the file does not name: 5 reactions.
The model file names no subsystems; reactions are grouped by the subsystem or pathway that their identifiers have in BiGG, VMH, KEGG or MetaCyc, so a group may be only a fragment of its pathway.

1. homoserine O-trans-acetylase, EC 2.3.1.31
   Acetyl-CoA + L-Homoserine → CoA + O Acetyl L homoserine  (cytosol)

2. adenosylhomocysteinase, EC 3.3.1.1
   H2O + S-Adenosyl-L-homocysteine → Adenosine + L-Homocysteine  (cytosol)

3. methionine synthase irreversible, EC 2.1.1.13
   L-Homocysteine + 5-Methyltetrahydrofolate → H+ + 5,6,7,8-Tetrahydrofolate + L-Methionine  (cytosol)

4. methionine adenosyltransferase, EC 2.5.1.6
   ATP + H2O + L-Methionine → Diphosphate + Phosphate + S-Adenosyl-L-methionine  (cytosol)

5. cystathionine b-lyase, EC 4.4.1.8
   H2O + L-Cystathionine → Pyruvate + L-Homocysteine + Ammonium  (cytosol)

Subsystem: Methionine Metabolism